655813.19 (emmamglass/ProbioticsAndWomensHealth): Benzoate degradation
Organism: Streptococcus oralis ATCC 35037
4 reactions and 3 genes.
The model file names no subsystems; reactions are grouped by the subsystem or pathway that their identifiers have in BiGG, VMH, KEGG or MetaCyc, so a group may be only a fragment of its pathway.
Gene identifiers with a prefix, such as rsc:RCFBP_11121, appear to be sequence matches in KEGG and can belong to other species.

reaction | equation | compartment | EC | gene rule | PMID
rxn02483_c: 4-Carboxymuconolactone carboxy-lyase | 4-Carboxymuconolactone + H+ → 3-oxoadipate-enol-lactone + CO2 | cytosol | 4.1.1.44 | rsc:RCFBP_11121 | -
rxn00587_c: Catechol:oxygen 2,3-oxidoreductase(decyclizing) | Catechol + O2 → 2-Hydroxymuconic semialdehyde + H+ | cytosol | 1.13.11.2 | sor:SOR_0064 | -
rxn07602_c: 2,3-dihydroxybenzenesulfonate 2,3-dioxygenase | 3-Sulfocatechol + H2O + O2 → 2 H+ + Sulfite + 2-Hydroxymuconate | cytosol | 1.13.11.2 | sor:SOR_0064 | -
rxn02788_c: 4-oxalocrotonate tautomerase | 2-Hydroxymuconate ⇌ 4-Oxalocrotonate | cytosol | 5.3.2.-, 5.3.2.6 | spn:SP_1017 | -